Aminosugar metabolism in Escherichia coli DEC11D
Subsystem of AGORA2 Escherichia coli DEC11D, a genome-scale metabolic model of Escherichia coli DEC11D, version 2.01. It holds 16 reactions and 28 genes.

1. N-Acetylneuraminate lyase (ACNML), EC 4.1.3.3
   N-acetylneuraminate => N-acetyl-D-mannosamine + Pyruvate  (cytosol)
   Genes: (WP_000224714.1 or BE97_RS06020) or (BE97_RS06020 or WP_000224714.1)

2. N-Acetyl-D-Mannosamine Kinase (AMANK), EC 2.7.1.60
   N-acetyl-D-mannosamine + ATP => N-acetyl-D-mannosamine 6-phosphate(2-) + ADP + H+  (cytosol)
   Genes: BE97_RS06035 or WP_000209026.1

3. N-acetylmannosamine 6-phosphate epimerase (AMANAPEr), EC 5.1.3.9
   N-acetyl-D-mannosamine 6-phosphate(2-) <=> N-acetyl-D-glucosamine 6-phosphate(2-)  (cytosol)
   Genes: BE97_RS06030

4. Phosphoacetylglucosamine Mutase (ACGAMPM), EC 5.4.2.3
   N-acetyl-D-glucosamine 6-phosphate(2-) <=> N-Acetyl-D-glucosamine 1-phosphate  (cytosol)
   Genes: BE97_RS22745 or WP_000090613.1 or WP_000816471.1

5. UDP-N-Acetylglucosamine Diphosphorylase (UAGDP), EC 2.7.7.23
   N-Acetyl-D-glucosamine 1-phosphate + H+ + UTP => Diphosphate + UDP-N-acetyl-alpha-D-glucosamine(2-)  (cytosol)
   Genes: 868189.3.4570_5_4.peg

6. UDP-N-acetylglucosamine 2-epimerase (UAG2E), EC 5.1.3.14
   UDP-N-acetyl-alpha-D-glucosamine(2-) <=> UDP-N-acetyl-D-mannosamine  (cytosol)
   Genes: BE97_RS03140 or WP_000866672.1

7. UDP-N-acetyl-D-mannosamine oxidoreductase (UACMAMO), EC 1.1.1.336
   H2O + 2 NAD+ + UDP-N-acetyl-D-mannosamine => 3 H+ + 2 NADH + UDP-N-acetyl-D-mannosaminouronate  (cytosol)
   Genes: WP_000006625.1 or BE97_RS03135

8. UDP-N-acetyl-D-glucosamine 2-epimerase (Hydrolysis) (UAG2EMA), EC 3.2.1.183, 5.1.3.14, 5.1.3.7
   H2O + UDP-N-acetyl-alpha-D-glucosamine(2-) <=> N-acetyl-D-mannosamine + H+ + UDP  (cytosol)
   Genes: BE97_RS03140 or WP_000866672.1

9. UDP-N-Acetylglucosamine 4-Epimerase (UAG4E), EC 5.1.3.7
   UDP-N-acetyl-alpha-D-glucosamine(2-) <=> UDP-N-acetyl-D-galactosamine(2-)  (cytosol)
   Genes: BE97_RS18955 or (BE97_RS18955 or WP_001265443.1)

10. UDP-N-acetylglucosamine acyltransferase (UAGAAT), EC 2.3.1.129
   (R)-3-Hydroxytetradecanoyl-[acyl-carrier protein] + UDP-N-acetyl-alpha-D-glucosamine(2-) <=> acyl carrier protein + UDP-3-O-(3-hydroxytetradecanoyl)-N-acetylglucosamine  (cytosol)
   Genes: BE97_RS21800 or WP_000565966.1

11. UDP-N-acetylglucosamine 1-carboxyvinyltransferase (EC 2.5.1.7) (UAGCVT_r)
   Phosphoenolpyruvate + UDP-N-acetyl-alpha-D-glucosamine(2-) <=> phosphate + UDP-N-acetyl-3-O-(1-carboxyvinyl)-D-glucosamine  (cytosol)
   Genes: WP_000357259.1 or BE97_RS06170

12. N-Acetylglucosamine-6-Phosphate Deacetylase (AGDC), EC 3.5.1.25
   N-acetyl-D-glucosamine 6-phosphate(2-) + H2O => Acetate + D-Glucosamine 6-phosphate  (cytosol)
   Genes: WP_000271153.1 or BE97_RS19330 or WP_001298738.1

13. Glucosamine-6-Phosphate Deaminase (G6PDA), EC 3.5.99.6
   D-Glucosamine 6-phosphate + H2O => D-Fructose 6-phosphate + Ammonium  (cytosol)
   Genes: WP_000766900.1 or BE97_RS19325 or WP_001237072.1

14. Glutamine-Fructose-6-Phosphate Transaminase (GF6PTA), EC 2.6.1.16
   D-Fructose 6-phosphate + L-glutamine => D-Glucosamine 6-phosphate + L-glutamate  (cytosol)
   Genes: 868189.3.4569.peg

15. UDPglucosamine 4-epimerase (G4E)
   UDP-glucosamine <=> UDP-galactosamine  (cytosol)
   Genes: WP_001265443.1 or BE97_RS18955

16. Hexokinase (D-Glucosamine:ATP) (HEX10), EC 2.7.1.1, 2.7.1.8
   ATP + D-Glucosamine => ADP + D-Glucosamine 6-phosphate + H+  (cytosol)
   Genes: BE97_RS11380 or WP_001208141.1